# Metabolic pathways - Salicibibacter cibi (part 5 of 7)
KEGG pathway scib01100
Organism: Salicibibacter cibi (Prokaryotes > Bacteria > Bacilli > Salicibibacter)
Derived from the reference map by orthology, which does not show that the pathway is active here.

Further reactions:
Xylitol <=> D-Xylulose. Xylitol + NAD+ <=> D-Xylulose + NADH + H+ (R01896, EC 1.1.1.14). Catalysed by L-iditol 2-dehydrogenase: HUG20_11325.
Cob(II)yrinate a,c diamide <=> Adenosyl cobyrinate a,c diamide. 2 ATP + 2 Cob(II)yrinate a,c diamide + [Reduced NADPH---hemoprotein reductase] <=> 2 Triphosphate + 2 Adenosyl cobyrinate a,c diamide + [Oxidized NADPH---hemoprotein reductase] (R12184, EC 2.5.1.17). Catalysed by cob(I)alamin adenosyltransferase: HUG20_00445.
4-Methylbenzyl alcohol <=> p-Tolualdehyde. 4-Methylbenzyl alcohol + NAD+ <=> p-Tolualdehyde + NADH + H+ (R05282, EC 1.1.1.90). Catalysed by aryl-alcohol dehydrogenase: HUG20_10755.
2-Methylbenzyl alcohol <=> 2-Methylbenzaldehyde. 2-Methylbenzyl alcohol + NAD+ <=> 2-Methylbenzaldehyde + NADH + H+ (R05348, EC 1.1.1.90). Catalysed by aryl-alcohol dehydrogenase: HUG20_10755.
3-Methylbenzyl alcohol <=> 3-Methylbenzaldehyde. 3-Methylbenzyl alcohol + NAD+ <=> 3-Methylbenzaldehyde + NADH + H+ (R05347, EC 1.1.1.90). Catalysed by aryl-alcohol dehydrogenase: HUG20_10755.
2-(1,2-Epoxy-1,2-dihydrophenyl)acetyl-CoA <=> 2-Oxepin-2(3H)-ylideneacetyl-CoA (R09837, EC 5.3.3.18). Catalysed by 2-(1,2-epoxy-1,2-dihydrophenyl)acetyl-CoA isomerase: HUG20_10780, HUG20_18930.
3-Oxo-5,6-dehydrosuberyl-CoA <=> 5-Carboxy-2-pentenoyl-CoA. 3-Oxo-5,6-dehydrosuberyl-CoA + CoA <=> 5-Carboxy-2-pentenoyl-CoA + Acetyl-CoA (R09839, EC 2.3.1.223). Catalysed by 2-(1,2-epoxy-1,2-dihydrophenyl)acetyl-CoA isomerase: HUG20_10780, HUG20_18930.
(3S)-3-Hydroxyadipyl-CoA <=> 3-Oxoadipyl-CoA. (3S)-3-Hydroxyadipyl-CoA + NAD+ <=> 3-Oxoadipyl-CoA + NADH + H+ (R06941, EC 1.1.1.157). Catalysed by 3-hydroxybutyryl-CoA dehydrogenase: HUG20_03225, HUG20_10440, HUG20_10455, HUG20_10510.
3-Oxoadipyl-CoA <=> Succinyl-CoA. Succinyl-CoA + Acetyl-CoA <=> CoA + 3-Oxoadipyl-CoA (R00829, EC 2.3.1.16). Catalysed by acetyl-CoA acyltransferase: HUG20_01540, HUG20_10750, HUG20_16555.
Oxaloacetate <=> L-Aspartate. L-Aspartate + 2-Oxoglutarate <=> Oxaloacetate + L-Glutamate (R00355, EC 2.6.1.1). Catalysed by aspartate aminotransferase: HUG20_08340.
Anthraniloyl-CoA <=> 2-Methylquinolin-4-ol. Anthraniloyl-CoA + 2 Malonyl-CoA <=> 2-Methylquinolin-4-ol + 3 CO2 + 3 CoA (R12049, EC 2.3.1.-). Catalysed by acyl carrier protein: acpP (HUG20_12050).
Indoleglycerol phosphate <=> Indole. Indoleglycerol phosphate <=> Indole + D-Glyceraldehyde 3-phosphate (R02340, EC 4.2.1.20). Catalysed by tryptophan synthase alpha chain: HUG20_08220; tryptophan synthase beta chain: trpB.
Acetate <=> Acetyl-CoA. ATP + Acetate + CoA <=> AMP + Diphosphate + Acetyl-CoA (R00235, EC 6.2.1.1). Catalysed by acetyl-CoA synthetase: HUG20_03675, HUG20_10700, HUG20_11840, acsA (HUG20_15540), acsA (HUG20_18510).
5,10-Methylenetetrahydrofolate <=> 5-Methyltetrahydrofolate. 5-Methyltetrahydrofolate + NAD+ <=> 5,10-Methylenetetrahydrofolate + NADH + H+ (R07168, EC 1.5.1.54). Catalysed by methylenetetrahydrofolate reductase (NADH): HUG20_14870; methionine synthase / methylenetetrahydrofolate reductase (NADH): HUG20_08060.
2-Oxo-3-hydroxy-4-phosphobutanoate <=> O-Phospho-4-hydroxy-L-threonine. O-Phospho-4-hydroxy-L-threonine + 2-Oxoglutarate <=> 2-Oxo-3-hydroxy-4-phosphobutanoate + L-Glutamate (R05085, EC 2.6.1.52). Catalysed by phosphoserine aminotransferase: serC.
O-Phospho-4-hydroxy-L-threonine <=> 2-Amino-3-oxo-4-phosphonooxybutyrate. O-Phospho-4-hydroxy-L-threonine + NAD+ <=> 2-Amino-3-oxo-4-phosphonooxybutyrate + NADH + H+ (R05681, EC 1.1.1.262). Catalysed by 4-hydroxythreonine-4-phosphate dehydrogenase: HUG20_02470.
2-Amino-3-oxo-4-phosphonooxybutyrate <=> 3-Amino-2-oxopropyl phosphate. 2-Amino-3-oxo-4-phosphonooxybutyrate <=> 3-Amino-2-oxopropyl phosphate + CO2 (R07406, EC 1.1.1.262). Catalysed by 4-hydroxythreonine-4-phosphate dehydrogenase: HUG20_02470.
L-4-Hydroxyphenylglycine + L-Arginine + L-Serine <=> Nocardicin G. 5 ATP + 3 L-4-Hydroxyphenylglycine + L-Arginine + L-Serine + H2O <=> 5 AMP + 5 Diphosphate + Nocardicin G + L-4-Hydroxyphenylglycyl-L-arginine (R10880). Catalysed by MbtH protein: HUG20_17415.
D-Galactonate <=> 2-Dehydro-3-deoxy-D-galactonate. D-Galactonate <=> 2-Dehydro-3-deoxy-D-galactonate + H2O (R03033, EC 4.2.1.6). Catalysed by galactonate dehydratase: dgoD (HUG20_02265).
Thiamin monophosphate <=> Thiamine. Thiamin monophosphate + H2O <=> Thiamine + Orthophosphate (R02135, EC 3.1.3.100). Catalysed by ribosome biogenesis GTPase / thiamine phosphate phosphatase: rsgA (HUG20_12110).
2-trans,6-trans-Farnesal <=> Farnesoic acid. 2-trans,6-trans-Farnesal + NAD+ + H2O <=> Farnesoic acid + NADH + H+ (R08146, EC 1.2.1.3). Catalysed by aldehyde dehydrogenase (NAD+): HUG20_02995, HUG20_13170.
L-Threonine <=> 2-Oxobutanoate. L-Threonine <=> 2-Oxobutanoate + Ammonia (R00996, EC 4.3.1.19). Catalysed by threonine dehydratase: ilvA.
7,8-Dihydroneopterin 3'-triphosphate <=> 6-Pyruvoyltetrahydropterin. 7,8-Dihydroneopterin 3'-triphosphate <=> 6-Pyruvoyltetrahydropterin + Triphosphate (R04286, EC 4.2.3.12). Catalysed by 6-pyruvoyltetrahydropterin/6-carboxytetrahydropterin synthase: queD.
Ammonia <=> L-Glutamine. ATP + L-Glutamate + Ammonia <=> ADP + Orthophosphate + L-Glutamine (R00253, EC 6.3.1.2). Catalysed by glutamine synthetase: glnA (HUG20_09880).
(2R)-O-Phospho-3-sulfolactate <=> (2R)-3-Sulfolactate. (2R)-O-Phospho-3-sulfolactate + H2O <=> (2R)-3-Sulfolactate + Orthophosphate (R05789, EC 3.1.3.71). Catalysed by 2-phosphosulfolactate phosphatase: HUG20_11675, HUG20_11870.
(2R)-3-Sulfolactate <=> 3-Sulfopyruvate. (2R)-3-Sulfolactate + NAD+ <=> 3-Sulfopyruvate + NADH + H+ (R07136, EC 1.1.1.337, 1.1.1.37). Catalysed by malate dehydrogenase: mdh; L-2-hydroxycarboxylate dehydrogenase (NAD+): HUG20_05110.
N-Acetylornithine <=> L-Ornithine. N-Acetylornithine + H2O <=> Acetate + L-Ornithine (R00669, EC 3.5.1.16). Catalysed by acetylornithine deacetylase: HUG20_02435.
L-Arginine <=> L-Ornithine + Urea. L-Arginine + H2O <=> L-Ornithine + Urea (R00551, EC 3.5.3.1). Catalysed by arginase: rocF (HUG20_07435).
D-Mannonate <=> 2-Dehydro-3-deoxy-D-gluconate. D-Mannonate <=> 2-Dehydro-3-deoxy-D-gluconate + H2O (R05606, EC 4.2.1.8). Catalysed by mannonate dehydratase: uxuA (HUG20_06810).
Propanoyl-CoA <=> Propenoyl-CoA. Electron-transferring flavoprotein + Propanoyl-CoA <=> Reduced electron-transferring flavoprotein + Propenoyl-CoA (R04432, EC 1.3.8.1). Catalysed by butyryl-CoA dehydrogenase: HUG20_18325.
3-Oxopropanoate <=> Acetyl-CoA. 3-Oxopropanoate + CoA + NAD+ <=> Acetyl-CoA + CO2 + NADH + H+ (R00705, EC 1.2.1.18, 1.2.1.27). Catalysed by malonate-semialdehyde dehydrogenase (acetylating) / methylmalonate-semialdehyde dehydrogenase: HUG20_01770, HUG20_03700.
3-Oxopropanoate <=> Acetyl-CoA. 3-Oxopropanoate + CoA + NADP+ <=> Acetyl-CoA + CO2 + NADPH + H+ (R00706, EC 1.2.1.18). Catalysed by malonate-semialdehyde dehydrogenase (acetylating) / methylmalonate-semialdehyde dehydrogenase: HUG20_01770, HUG20_03700.
O-Phospho-L-homoserine <=> L-Threonine. O-Phospho-L-homoserine + H2O <=> L-Threonine + Orthophosphate (R01466, EC 4.2.3.1). Catalysed by threonine synthase: HUG20_16355.
3-Dehydrosphinganine <=> Sphinganine. Sphinganine + NADP+ <=> 3-Dehydrosphinganine + NADPH + H+ (R02978, EC 1.1.1.102). Catalysed by 3-dehydrosphinganine reductase: HUG20_11720.
D-Altronate <=> 2-Dehydro-3-deoxy-D-gluconate. D-Altronate <=> 2-Dehydro-3-deoxy-D-gluconate + H2O (R01540, EC 4.2.1.7). Catalysed by altronate dehydratase large subunit: HUG20_02145, HUG20_02155.
3-Aminopropanal <=> beta-Alanine. 3-Aminopropanal + NAD+ + H2O <=> beta-Alanine + NADH + H+ (R00904, EC 1.2.1.3). Catalysed by aldehyde dehydrogenase (NAD+): HUG20_02995, HUG20_13170.
UDP-N-acetyl-alpha-D-glucosamine <=> UDP-N-acetyl-2-amino-2-deoxy-D-glucuronate. UDP-N-acetyl-alpha-D-glucosamine + 2 NAD+ + H2O <=> UDP-N-acetyl-2-amino-2-deoxy-D-glucuronate + 2 NADH + 2 H+ (R00421, EC 1.1.1.136). Catalysed by UDP-N-acetyl-D-glucosamine dehydrogenase: HUG20_06740.
1D-myo-Inositol 3-phosphate <=> myo-Inositol. 1D-myo-Inositol 3-phosphate + H2O <=> myo-Inositol + Orthophosphate (R01187, EC 3.1.3.25). Catalysed by myo-inositol-1(or 4)-monophosphatase: HUG20_12615.
Agmatine <=> Putrescine. Agmatine + H2O <=> Putrescine + Urea (R01157, EC 3.5.3.11). Catalysed by agmatinase: HUG20_05645.
N4-Acetylaminobutanal <=> 4-Acetamidobutanoate. N4-Acetylaminobutanal + NAD+ + H2O <=> 4-Acetamidobutanoate + NADH + H+ (R05050, EC 1.2.1.3). Catalysed by aldehyde dehydrogenase (NAD+): HUG20_02995, HUG20_13170.
UDP-alpha-D-galactose <=> UDP-glucose. UDP-glucose <=> UDP-alpha-D-galactose (R00291, EC 5.1.3.2). Catalysed by UDP-glucose 4-epimerase: HUG20_00185, HUG20_06725.
1-Acyl-sn-glycerol 3-phosphate <=> Phosphatidate. Phosphatidate + CoA <=> 1-Acyl-sn-glycerol 3-phosphate + Acyl-CoA (R02241, EC 2.3.1.51). Catalysed by 1-acyl-sn-glycerol-3-phosphate acyltransferase: HUG20_08745.
[Lipoyl-carrier protein E2]-N6-octanoyl-L-lysine <=> Enzyme N6-(dihydrolipoyl)lysine. [Lipoyl-carrier protein E2]-N6-octanoyl-L-lysine + [Fe-S] cluster scaffold protein carrying a [4Fe-4S]2+ cluster + 2 S-Adenosyl-L-methionine + 2 Reduced [2Fe-2S] ferredoxin + 8 H+ <=> Enzyme N6-(dihydrolipoyl)lysine + [Fe-S] cluster scaffold protein + 2 Hydrogen sulfide + 4 Fe2+ + 2 L-Methionine + 2 5'-Deoxyadenosine + 2 Oxidized [2Fe-2S] ferredoxin (R12423, EC 2.8.1.8). Catalysed by lipoyl synthase: lipA.
2,5-Dioxopentanoate <=> 2-Oxoglutarate. 2,5-Dioxopentanoate + NADP+ + H2O <=> 2-Oxoglutarate + NADPH + H+ (R00264, EC 1.2.1.3). Catalysed by aldehyde dehydrogenase (NAD+): HUG20_02995, HUG20_13170.
Benzyl alcohol <=> Benzaldehyde. Benzyl alcohol + NAD+ <=> Benzaldehyde + NADH + H+ (R01763, EC 1.1.1.90). Catalysed by aryl-alcohol dehydrogenase: HUG20_10755.
Phosphatidate <=> CDP-diacylglycerol. CTP + Phosphatidate <=> Diphosphate + CDP-diacylglycerol (R01799, EC 2.7.7.41). Catalysed by phosphatidate cytidylyltransferase: HUG20_09060, HUG20_10230.
L-Arogenate <=> L-Phenylalanine. L-Arogenate <=> L-Phenylalanine + H2O + CO2 (R00691, EC 4.2.1.51). Catalysed by prephenate dehydratase: pheA.
L-Glutamate 5-semialdehyde <=> L-Glutamate. L-Glutamate 5-semialdehyde + NADP+ + H2O <=> L-Glutamate + NADPH + H+ (R13148, EC 1.2.1.88). Catalysed by 1-pyrroline-5-carboxylate dehydrogenase: pruA (HUG20_06645).
D-Glucose 1-phosphate <=> D-Glucose 6-phosphate (R08639, EC 5.4.2.2). Catalysed by phosphoglucomutase: HUG20_06110.
UDP-N-acetyl-alpha-D-glucosamine <=> UDP-N-acetyl-D-mannosamine (R00420, EC 5.1.3.14). Catalysed by UDP-N-acetylglucosamine 2-epimerase (non-hydrolysing): wecB (HUG20_16985).
Hexadecanoic acid <=> Palmitoyl-CoA. ATP + Hexadecanoic acid + CoA <=> AMP + Palmitoyl-CoA + Diphosphate (R01280, EC 6.2.1.3). Catalysed by long-chain-fatty-acid---CoA ligase: HUG20_01465, HUG20_01515, HUG20_01565, HUG20_10460, HUG20_10655, HUG20_11580, HUG20_11650, HUG20_11905, HUG20_14530.
D-Ribose 5-phosphate <=> 5-Phospho-alpha-D-ribose 1-diphosphate. ATP + D-Ribose 5-phosphate <=> AMP + 5-Phospho-alpha-D-ribose 1-diphosphate (R01049, EC 2.7.6.1). Catalysed by ribose-phosphate pyrophosphokinase: HUG20_00395, HUG20_02885.
D-Ribose 5-phosphate + D-Glyceraldehyde 3-phosphate + L-Glutamine <=> Pyridoxal phosphate. D-Ribose 5-phosphate + D-Glyceraldehyde 3-phosphate + L-Glutamine <=> Pyridoxal phosphate + L-Glutamate + 3 H2O + Orthophosphate (R10089, EC 4.3.3.6). Catalysed by pyridoxal 5'-phosphate synthase pdxS subunit: pdxS (HUG20_00060); pyridoxal 5'-phosphate synthase pdxT subunit: pdxT (HUG20_00065).
2-Oxoadipate <=> Glutaryl-CoA. 2-Oxoadipate + CoA + NAD+ <=> Glutaryl-CoA + CO2 + NADH + H+ (R01933, EC 1.2.1.-). Catalysed by dihydrolipoyl dehydrogenase: lpdA; 2-oxoglutarate dehydrogenase E2 component (dihydrolipoamide succinyltransferase): odhB.
Malonyl-[acyl-carrier protein] + Hexadecanoyl-[acp] <=> 3-Oxostearoyl-[acp]. Hexadecanoyl-[acp] + Malonyl-[acyl-carrier protein] <=> 3-Oxostearoyl-[acp] + Acyl-carrier protein + CO2 (R07762, EC 2.3.1.179). Catalysed by 3-oxoacyl-[acyl-carrier-protein] synthase II: fabF.
3-Oxostearoyl-[acp] <=> (3R)-3-Hydroxyoctadecanoyl-[acyl-carrier protein]. 3-Oxostearoyl-[acp] + NADPH + H+ <=> (3R)-3-Hydroxyoctadecanoyl-[acyl-carrier protein] + NADP+ (R07763, EC 1.1.1.100). Catalysed by 3-oxoacyl-[acyl-carrier protein] reductase: HUG20_01535, HUG20_02140, HUG20_02170, HUG20_09440, HUG20_10020, HUG20_11335, fabG, HUG20_11775, HUG20_15290.
(3R)-3-Hydroxyoctadecanoyl-[acyl-carrier protein] <=> (2E)-Octadecenoyl-[acp]. (3R)-3-Hydroxyoctadecanoyl-[acyl-carrier protein] <=> (2E)-Octadecenoyl-[acp] + H2O (R07764, EC 2.3.1.-, 4.2.1.-). Catalysed by 3-hydroxyacyl-[acyl-carrier-protein] dehydratase: fabZ.
(2E)-Octadecenoyl-[acp] <=> Octadecanoyl-[acyl-carrier protein]. (2E)-Octadecenoyl-[acp] + NADH + H+ <=> Octadecanoyl-[acyl-carrier protein] + NAD+ (R07765, EC 1.3.1.9). Catalysed by enoyl-[acyl-carrier protein] reductase I: fabI.
Octanoic acid <=> [Lipoyl-carrier protein E2]-N6-octanoyl-L-lysine. ATP + Octanoic acid + Lipoyl-carrier protein E2 <=> [Lipoyl-carrier protein E2]-N6-octanoyl-L-lysine + AMP + Diphosphate (R12429, EC 6.3.1.20). Catalysed by lipoate---protein ligase: HUG20_05650.
Retinol <=> Retinal. Retinol + NAD+ <=> Retinal + NADH + H+ (R02124, EC 1.1.1.1). Catalysed by S-(hydroxymethyl)glutathione dehydrogenase / alcohol dehydrogenase: HUG20_01585; alcohol dehydrogenase, propanol-preferring: adhP (HUG20_16890).
CoA <=> Acyl-carrier protein. CoA + Apo-[acyl-carrier protein] <=> Adenosine 3',5'-bisphosphate + Acyl-carrier protein (R01625, EC 2.7.8.7, 2.7.8.-). Catalysed by holo-[acyl-carrier protein] synthase: acpS (HUG20_04125); 4'-phosphopantetheinyl transferase: HUG20_17425.
Acetoacetyl-CoA <=> Acetoacetate. ATP + Acetoacetate + CoA <=> AMP + Diphosphate + Acetoacetyl-CoA (R01357, EC 6.2.1.16). Catalysed by acetoacetyl-CoA synthetase: HUG20_10950.
Acetoacetyl-CoA <=> (S)-3-Hydroxybutanoyl-CoA. (S)-3-Hydroxybutanoyl-CoA + NADP+ <=> Acetoacetyl-CoA + NADPH + H+ (R01976, EC 1.1.1.157). Catalysed by 3-hydroxybutyryl-CoA dehydrogenase: HUG20_03225, HUG20_10440, HUG20_10455, HUG20_10510.
3-Oxopropanoate <=> beta-Alanine. beta-Alanine + 2-Oxoglutarate <=> 3-Oxopropanoate + L-Glutamate (R00908, EC 2.6.1.19). Catalysed by 4-aminobutyrate aminotransferase / (S)-3-amino-2-methylpropionate transaminase / 5-aminovalerate transaminase: gabT.
Propanoyl-CoA <=> 2-Methylacetoacetyl-CoA. Propanoyl-CoA + Acetyl-CoA <=> CoA + 2-Methylacetoacetyl-CoA (R00927, EC 2.3.1.16). Catalysed by acetyl-CoA acyltransferase: HUG20_01540, HUG20_10750, HUG20_16555.
Propanoyl-CoA <=> Enzyme N6-(S-propyldihydrolipoyl)lysine. Propanoyl-CoA + Enzyme N6-(dihydrolipoyl)lysine <=> CoA + Enzyme N6-(S-propyldihydrolipoyl)lysine (R10998, EC 2.3.1.168). Catalysed by 2-oxoisovalerate dehydrogenase E2 component (dihydrolipoyl transacylase): HUG20_07765.
Fumarate <=> L-Aspartate. L-Aspartate <=> Fumarate + Ammonia (R00490, EC 4.3.1.1). Catalysed by aspartate ammonia-lyase: aspA (HUG20_07440).
L-Glutamate <=> L-Glutamine. L-Glutamine + H2O <=> L-Glutamate + Ammonia (R00256, EC 3.5.1.2, 6.3.5.5). Catalysed by glutaminase: glsA (HUG20_12565); carbamoyl-phosphate synthase large subunit: HUG20_11435, carB, HUG20_13715; carbamoyl-phosphate synthase small subunit: HUG20_13720; phosphoribosylformylglycinamidine synthase subunit PurQ / glutaminase: purQ.
2-Oxoglutaramate <=> 2-Oxoglutarate. 2-Oxoglutaramate + H2O <=> 2-Oxoglutarate + Ammonia (R00269, EC 3.5.1.3). Catalysed by omega-amidase: HUG20_09450.
L-Glutamate <=> D-Glutamate (R00260, EC 5.1.1.3). Catalysed by glutamate racemase: racE (HUG20_14455).
2-Oxoglutarate <=> L-Glutamate. 2 L-Glutamate + NADP+ <=> L-Glutamine + 2-Oxoglutarate + NADPH + H+ (R00114, EC 1.4.1.13). Catalysed by glutamate synthase (NADPH) large chain: gltB; glutamate synthase (NADPH) small chain: HUG20_08690.
L-Glutamate <=> (S)-1-Pyrroline-5-carboxylate. (S)-1-Pyrroline-5-carboxylate + NAD+ + 2 H2O <=> L-Glutamate + NADH + H+ (R00707, EC 1.2.1.88). Catalysed by 1-pyrroline-5-carboxylate dehydrogenase: pruA.
2-Oxoglutarate <=> L-Glutamate. L-Glutamate + NAD+ + H2O <=> 2-Oxoglutarate + Ammonia + NADH + H+ (R00243, EC 1.4.1.2, 1.4.1.3). Catalysed by glutamate dehydrogenase: HUG20_08030; glutamate dehydrogenase (NAD(P)+): HUG20_05795, HUG20_13245.
Glyoxylate <=> Glycolate. Glycolate + NADP+ <=> Glyoxylate + NADPH + H+ (R00465, EC 1.1.1.79). Catalysed by glyoxylate/hydroxypyruvate/2-ketogluconate reductase: HUG20_02180, HUG20_14010.
(4R)-4-Hydroxy-2-oxoglutarate <=> L-erythro-4-Hydroxyglutamate. L-erythro-4-Hydroxyglutamate + 2-Oxoglutarate <=> (4R)-4-Hydroxy-2-oxoglutarate + L-Glutamate (R05052, EC 2.6.1.1). Catalysed by aspartate aminotransferase: HUG20_08340.
L-erythro-4-Hydroxyglutamate <=> L-1-Pyrroline-3-hydroxy-5-carboxylate. L-1-Pyrroline-3-hydroxy-5-carboxylate + NAD+ + 2 H2O <=> L-erythro-4-Hydroxyglutamate + NADH + H+ (R04444, EC 1.2.1.88). Catalysed by 1-pyrroline-5-carboxylate dehydrogenase: pruA.
L-erythro-4-Hydroxyglutamate <=> L-1-Pyrroline-3-hydroxy-5-carboxylate. L-1-Pyrroline-3-hydroxy-5-carboxylate + NADP+ + 2 H2O <=> L-erythro-4-Hydroxyglutamate + NADPH + H+ (R04445, EC 1.2.1.88). Catalysed by 1-pyrroline-5-carboxylate dehydrogenase: pruA.
L-erythro-4-Hydroxyglutamate <=> L-4-Hydroxyglutamate semialdehyde. L-erythro-4-Hydroxyglutamate + NADH + H+ <=> L-4-Hydroxyglutamate semialdehyde + NAD+ + H2O (R05051, EC 1.2.1.88). Catalysed by 1-pyrroline-5-carboxylate dehydrogenase: pruA.
(4R)-4-Hydroxy-2-oxoglutarate <=> L-erythro-4-Hydroxyglutamate. D-Aspartate + (4R)-4-Hydroxy-2-oxoglutarate <=> Oxaloacetate + L-erythro-4-Hydroxyglutamate (R05053, EC 2.6.1.21). Catalysed by D-alanine transaminase: dat (HUG20_07575).
Glyoxylate <=> Glycolate. Glycolate + Acceptor <=> Glyoxylate + Reduced acceptor (R00476, EC 1.1.99.14). Catalysed by glycolate dehydrogenase FAD-linked subunit: HUG20_06945, HUG20_14620; glycolate dehydrogenase FAD-binding subunit: HUG20_14630; glycolate dehydrogenase iron-sulfur subunit: HUG20_14625.
Pyridoxine <=> Pyridoxine phosphate. ATP + Pyridoxine <=> ADP + Pyridoxine phosphate (R01909, EC 2.7.1.35). Catalysed by pyridoxine kinase: pdxK (HUG20_13200).
Glycine <=> L-Threonine. L-Threonine <=> Glycine + Acetaldehyde (R00751, EC 4.1.2.48). Catalysed by threonine aldolase: HUG20_05130.
(S)-Lactate <=> Acetate. (S)-Lactate + Oxygen <=> Acetate + CO2 + H2O (R00319, EC 1.13.12.4). Catalysed by lactate 2-monooxygenase: HUG20_03980.
Acetate <=> Acetyl-CoA. ATP + Acetate + CoA <=> ADP + Acetyl-CoA + Orthophosphate (R00229, EC 6.2.1.13). Catalysed by acetate---CoA ligase (ADP-forming): HUG20_10835, HUG20_11760.
Acetate <=> Acetyl adenylate. ATP + Acetate <=> Diphosphate + Acetyl adenylate (R00316, EC 6.2.1.1). Catalysed by acetyl-CoA synthetase: HUG20_03675, HUG20_10700, HUG20_11840, acsA.
Acetyl adenylate <=> Acetyl-CoA. Acetyl adenylate + CoA <=> AMP + Acetyl-CoA (R00236, EC 6.2.1.1). Catalysed by acetyl-CoA synthetase: HUG20_03675, HUG20_10700, HUG20_11840, acsA.
Acetaldehyde <=> Acetate. Acetaldehyde + NAD+ + H2O <=> Acetate + NADH + H+ (R00710, EC 1.2.1.3). Catalysed by aldehyde dehydrogenase (NAD+): HUG20_02995, HUG20_13170.
Acetaldehyde <=> Acetate. Acetaldehyde + NADP+ + H2O <=> Acetate + NADPH + H+ (R00711, EC 1.2.1.-). Catalysed by aldehyde dehydrogenase: HUG20_01610, HUG20_16885.
(S)-Lactate <=> (R)-Lactate (R01450, EC 5.1.2.1). Catalysed by lactate racemase: larA (HUG20_02615).
Pyruvate <=> (R)-Lactate. (R)-Lactate + 2 Ferricytochrome c <=> Pyruvate + 2 Ferrocytochrome c + 2 H+ (R00197, EC 1.1.2.4). Catalysed by D-lactate dehydrogenase (cytochrome): HUG20_09410.
Acetyl phosphate <=> Acetate. Acetyl phosphate + H2O <=> Acetate + Orthophosphate (R00317, EC 3.6.1.7). Catalysed by acylphosphatase: HUG20_06120.
Pyruvate <=> Acetyl-CoA. Pyruvate + CoA + NAD+ <=> Acetyl-CoA + CO2 + NADH + H+ (R00209, EC 1.2.1.104). Catalysed by pyruvate dehydrogenase E1 component subunit alpha: pdhA (HUG20_11560), pdhA (HUG20_12675); pyruvate dehydrogenase E1 component subunit beta: HUG20_11555, HUG20_12670; dihydrolipoyl dehydrogenase: lpdA; pyruvate dehydrogenase E2 component (dihydrolipoyllysine-residue acetyltransferase): HUG20_11550, HUG20_12665.
Pyruvate <=> L-Cysteine. L-Cysteine + H2O <=> Hydrogen sulfide + Pyruvate + Ammonia (R00782, EC 4.4.1.13). Catalysed by cysteine-S-conjugate beta-lyase: HUG20_15940.
L-Cystine <=> Thiocysteine. L-Cystine + H2O <=> Pyruvate + Ammonia + Thiocysteine (R02408, EC 4.4.1.13). Catalysed by cysteine-S-conjugate beta-lyase: HUG20_15940.
L-Cysteate <=> 3-Sulfopyruvate. L-Cysteate + 2-Oxoglutarate <=> 3-Sulfopyruvate + L-Glutamate (R02433, EC 2.6.1.1). Catalysed by aspartate aminotransferase: HUG20_08340.
Pyruvate <=> D-Alanine. D-Alanine + 2-Oxoglutarate <=> Pyruvate + D-Glutamate (R01148, EC 2.6.1.21). Catalysed by D-alanine transaminase: dat.
D-Alanine <=> D-Alanyl-D-alanine. ATP + 2 D-Alanine <=> ADP + Orthophosphate + D-Alanyl-D-alanine (R01150, EC 6.3.2.4). Catalysed by D-alanine-D-alanine ligase: HUG20_03110.
Pyruvate <=> D-Alanine. D-Amino acid + Pyruvate <=> 2-Oxo acid + D-Alanine (R01344, EC 2.6.1.21). Catalysed by D-alanine transaminase: dat.
Pyruvate <=> Mercaptopyruvate. Mercaptopyruvate + Thioredoxin <=> Hydrogen sulfide + Pyruvate + Thioredoxin disulfide (R03105, EC 2.8.1.2). Catalysed by thiosulfate/3-mercaptopyruvate sulfurtransferase: HUG20_03830.
3-Sulfinylpyruvate <=> 3-Sulfino-L-alanine. 3-Sulfino-L-alanine + 2-Oxoglutarate <=> 3-Sulfinylpyruvate + L-Glutamate (R02619, EC 2.6.1.1). Catalysed by aspartate aminotransferase: HUG20_08340.
L-Cysteine + [Enzyme]-cysteine <=> [Enzyme]-S-sulfanylcysteine. [Enzyme]-cysteine + L-Cysteine <=> [Enzyme]-S-sulfanylcysteine + L-Alanine (R07460, EC 2.8.1.7). Catalysed by cysteine desulfurase: HUG20_01815, HUG20_06605, HUG20_15375.
Taurine <=> Sulfoacetaldehyde. Taurine + Pyruvate <=> Sulfoacetaldehyde + L-Alanine (R05652, EC 2.6.1.77). Catalysed by taurine-pyruvate aminotransferase: HUG20_01775.
Mercaptopyruvate <=> L-Cysteine. L-Cysteine + 2-Oxoglutarate <=> Mercaptopyruvate + Glutamate (R00896, EC 2.6.1.1). Catalysed by aspartate aminotransferase: HUG20_08340.
Oxaloacetate <=> L-Aspartate. L-Aspartate + H2O + Oxygen <=> Oxaloacetate + Ammonia + Hydrogen peroxide (R00357, EC 1.4.3.16). Catalysed by L-aspartate oxidase: nadB.
Glyoxylate <=> Glycolate. Glycolate + NAD+ <=> Glyoxylate + NADH + H+ (R00717, EC 1.1.1.26). Catalysed by glyoxylate reductase: HUG20_02880.
2-Oxoglutarate <=> Succinyl-CoA. 2-Oxoglutarate + CoA + NAD+ <=> Succinyl-CoA + CO2 + NADH + H+ (R08549, EC 1.2.1.105). Catalysed by 2-oxoglutarate dehydrogenase E1 component: HUG20_08800; dihydrolipoyl dehydrogenase: lpdA; 2-oxoglutarate dehydrogenase E2 component (dihydrolipoamide succinyltransferase): odhB.
D-Glutamate <=> D-Glutamine. D-Glutamine + H2O <=> D-Glutamate + Ammonia (R01579, EC 3.5.1.2). Catalysed by glutaminase: glsA; phosphoribosylformylglycinamidine synthase subunit PurQ / glutaminase: purQ.
(3S)-Citramalyl-CoA <=> Itaconyl-CoA. (3S)-Citramalyl-CoA <=> Itaconyl-CoA + H2O (R02491, EC 4.2.1.56). Catalysed by itaconyl-CoA hydratase: HUG20_10875.
(3S)-Citramalyl-CoA <=> (S)-2-Methylmalate. Succinyl-CoA + (S)-2-Methylmalate <=> Succinate + (3S)-Citramalyl-CoA (R03154, EC 2.8.3.22). Catalysed by itaconate CoA-transferase: HUG20_10880.
5'-Methylthioadenosine <=> 5'-S-Methyl-5'-thioinosine. 5'-Methylthioadenosine + H2O <=> 5'-S-Methyl-5'-thioinosine + Ammonia (R09660, EC 3.5.4.31). Catalysed by 5-methylthioadenosine/S-adenosylhomocysteine deaminase: HUG20_08330, HUG20_14800.
2-Hydroxy-6-oxoocta-2,4,7-trienoate <=> 3-Vinylcatechol. 3-Vinylcatechol + Oxygen <=> 2-Hydroxy-6-oxoocta-2,4,7-trienoate (R05404, EC 1.13.11.2). Catalysed by catechol 2,3-dioxygenase: HUG20_16525.
2-Methylpropanoyl-CoA <=> 2-Methylprop-2-enoyl-CoA. 2-Methylpropanoyl-CoA + Acceptor <=> 2-Methylprop-2-enoyl-CoA + Reduced acceptor (R02661, EC 1.3.8.1, 1.3.8.7). Catalysed by butyryl-CoA dehydrogenase: HUG20_18325; acyl-CoA dehydrogenase: HUG20_01460, HUG20_01525, HUG20_10540, HUG20_10560, HUG20_10870, HUG20_11665, HUG20_11700, HUG20_11860, HUG20_11890.
(S)-3-Hydroxyisobutyrate <=> (S)-Methylmalonate semialdehyde. (S)-3-Hydroxyisobutyrate + NAD+ <=> (S)-Methylmalonate semialdehyde + NADH + H+ (R05066, EC 1.1.1.31). Catalysed by 3-hydroxyisobutyrate dehydrogenase: HUG20_03695.
(S)-Methylmalonate semialdehyde <=> Propanoyl-CoA. (S)-Methylmalonate semialdehyde + CoA + NAD+ <=> Propanoyl-CoA + CO2 + NADH + H+ (R00935, EC 1.2.1.27). Catalysed by malonate-semialdehyde dehydrogenase (acetylating) / methylmalonate-semialdehyde dehydrogenase: HUG20_01770, HUG20_03700.
(S)-Methylmalonate semialdehyde <=> Methylmalonate. (S)-Methylmalonate semialdehyde + NAD+ + H2O <=> Methylmalonate + NADH + H+ (R03869, EC 1.2.1.3). Catalysed by aldehyde dehydrogenase (NAD+): HUG20_02995, HUG20_13170.
(S)-Methylmalonate semialdehyde <=> L-3-Aminoisobutanoate. L-3-Aminoisobutanoate + 2-Oxoglutarate <=> (S)-Methylmalonate semialdehyde + L-Glutamate (R04188, EC 2.6.1.22). Catalysed by 4-aminobutyrate aminotransferase / (S)-3-amino-2-methylpropionate transaminase / 5-aminovalerate transaminase: gabT.
2-Methylpropanoyl-CoA <=> [Dihydrolipoyllysine-residue (2-methylpropanoyl)transferase] S-(2-methylpropanoyl)dihydrolipoyllysine. 2-Methylpropanoyl-CoA + Enzyme N6-(dihydrolipoyl)lysine <=> CoA + [Dihydrolipoyllysine-residue (2-methylpropanoyl)transferase] S-(2-methylpropanoyl)dihydrolipoyllysine (R02662, EC 2.3.1.168). Catalysed by 2-oxoisovalerate dehydrogenase E2 component (dihydrolipoyl transacylase): HUG20_07765.
D-Phenylalanine <=> Phenylpyruvate. D-Phenylalanine + 2-Oxoglutarate <=> Phenylpyruvate + D-Glutamate (R01582, EC 2.6.1.21). Catalysed by D-alanine transaminase: dat.
2-Phenylacetamide <=> Phenylacetic acid. 2-Phenylacetamide + H2O <=> Phenylacetic acid + Ammonia (R02540, EC 3.5.1.4). Catalysed by amidase: HUG20_01700, HUG20_03580, HUG20_05290.
Itaconate <=> Itaconyl-CoA. ATP + Itaconate + CoA <=> ADP + Orthophosphate + Itaconyl-CoA (R02404, EC 6.2.1.5). Catalysed by succinyl-CoA synthetase alpha subunit: sucD; succinyl-CoA synthetase beta subunit: sucC.
Itaconate <=> Itaconyl-CoA. Succinyl-CoA + Itaconate <=> Succinate + Itaconyl-CoA (R02407, EC 2.8.3.-). Catalysed by itaconate CoA-transferase: HUG20_10880.
Glycerone phosphate <=> Methylglyoxal. Glycerone phosphate <=> Methylglyoxal + Orthophosphate (R01016, EC 4.2.3.3). Catalysed by methylglyoxal synthase: mgsA (HUG20_08300).
GTP <=> Guanosine 3'-diphosphate 5'-triphosphate. ATP + GTP <=> AMP + Guanosine 3'-diphosphate 5'-triphosphate (R00429, EC 2.7.6.5). Catalysed by GTP diphosphokinase / guanosine-3',5'-bis(diphosphate) 3'-diphosphatase: HUG20_06535; GTP pyrophosphokinase: HUG20_13385.
Guanosine 3',5'-bis(diphosphate) <=> GDP. Guanosine 3',5'-bis(diphosphate) + H2O <=> GDP + Diphosphate (R00336, EC 3.1.7.2). Catalysed by GTP diphosphokinase / guanosine-3',5'-bis(diphosphate) 3'-diphosphatase: HUG20_06535.
Guanine <=> GMP. GMP + Diphosphate <=> Guanine + 5-Phospho-alpha-D-ribose 1-diphosphate (R01229, EC 2.4.2.8). Catalysed by hypoxanthine phosphoribosyltransferase: hpt (HUG20_00520).
Xanthine <=> Xanthosine 5'-phosphate. Xanthosine 5'-phosphate + Diphosphate <=> Xanthine + 5-Phospho-alpha-D-ribose 1-diphosphate (R02142, EC 2.4.2.8). Catalysed by hypoxanthine phosphoribosyltransferase: hpt.
Xanthosine 5'-phosphate <=> Xanthosine. Xanthosine 5'-phosphate + H2O <=> Xanthosine + Orthophosphate (R02719, EC 3.1.3.5). Catalysed by 5'-nucleotidase: HUG20_11245.
Xanthosine <=> Xanthine. Xanthosine + Orthophosphate <=> Xanthine + alpha-D-Ribose 1-phosphate (R02297, EC 2.4.2.1). Catalysed by purine-nucleoside phosphorylase: HUG20_07855, HUG20_07860.
dGTP <=> dGMP. dGTP + H2O <=> dGMP + Diphosphate (R01855, EC 3.6.1.-). Catalysed by XTP/dITP diphosphohydrolase: HUG20_14435.
Deoxyguanosine <=> dGMP. dGMP + H2O <=> Deoxyguanosine + Orthophosphate (R01968, EC 3.1.3.5). Catalysed by 5'-nucleotidase: HUG20_11245.
Deoxyguanosine <=> Guanine. Deoxyguanosine + Orthophosphate <=> Guanine + 2-Deoxy-D-ribose 1-phosphate (R01969, EC 2.4.2.1). Catalysed by purine-nucleoside phosphorylase: HUG20_07855, HUG20_07860.
Dihydrofolate <=> Folate. Dihydrofolate + NAD+ <=> Folate + NADH + H+ (R02235, EC 1.5.1.3). Catalysed by dihydrofolate reductase: HUG20_16430.
